Biosynthesis of secondary metabolites - Myxococcus fulvus (part 2 of 3)
KEGG pathway mfb01110
Organism: Myxococcus fulvus (Prokaryotes > Bacteria > Myxococcota > Myxococcus)
Genes are placed on KEGG's reference pathway by orthology. The organism may not use every step.

[Pantothenate biosynthesis, valine/L-aspartate => pantothenate (module M00119, partly present)]
1) L-Valine <=> 3-Methyl-2-oxobutanoic acid. L-Valine + 2-Oxoglutarate <=> 3-Methyl-2-oxobutanoic acid + L-Glutamate (R01214, EC 2.6.1.42). Catalysed by branched-chain amino acid aminotransferase: MFUL124B02_18665.
2) 3-Methyl-2-oxobutanoic acid <=> 2-Dehydropantoate. 5,10-Methylenetetrahydrofolate + 3-Methyl-2-oxobutanoic acid + H2O <=> Tetrahydrofolate + 2-Dehydropantoate (R01226, EC 2.1.2.11). Catalysed by 3-methyl-2-oxobutanoate hydroxymethyltransferase: MFUL124B02_12640.
3) 2-Dehydropantoate <=> (R)-Pantoate. (R)-Pantoate + NADP+ <=> 2-Dehydropantoate + NADPH + H+ (R02472, EC 1.1.1.169). Catalysed by 2-dehydropantoate 2-reductase: MFUL124B02_19485.
4) New starting compound: L-Aspartate <=> beta-Alanine. L-Aspartate <=> beta-Alanine + CO2 (R00489, EC 4.1.1.11, 4.1.1.15). Catalysed by aspartate 1-decarboxylase: MFUL124B02_39420; glutamate decarboxylase: MFUL124B02_10000.
5) (R)-Pantoate + beta-Alanine <=> Pantothenate. Reaction R02473. No gene is listed for this step.

[Ergothioneine biosynthesis, bacteria, histidine => ergothioneine (module M01062, partly present)]
1) L-Glutamate + L-Cysteine => gamma-L-Glutamyl-L-cysteine. ATP + L-Glutamate + L-Cysteine <=> ADP + Orthophosphate + gamma-L-Glutamyl-L-cysteine (R00894, EC 6.3.2.2). Catalysed by glutamate---cysteine ligase: MFUL124B02_33730.
2) New starting compound: L-Histidine => Hercynine. L-Histidine + 3 S-Adenosyl-L-methionine + H+ <=> Hercynine + 3 S-Adenosyl-L-homocysteine (R01169, EC 2.1.1.44). Catalysed by L-histidine Nalpha-methyltransferase: MFUL124B02_43145.
3) gamma-L-Glutamyl-L-cysteine + Hercynine => gamma-L-Glutamyl-S-(hercyn-2-yl)-L-cysteine S-oxide. Hercynine + gamma-L-Glutamyl-L-cysteine + Oxygen <=> gamma-L-Glutamyl-S-(hercyn-2-yl)-L-cysteine S-oxide + H2O (R11013, EC 1.14.99.50). Catalysed by gamma-glutamyl hercynylcysteine S-oxide synthase: MFUL124B02_43140.
4) gamma-L-Glutamyl-S-(hercyn-2-yl)-L-cysteine S-oxide => S-(Hercyn-2-yl)-L-cysteine S-oxide. Reaction R11021. No gene is listed for this step.
5) S-(Hercyn-2-yl)-L-cysteine S-oxide => Ergothioneine. Reaction R11023. No gene is listed for this step.

[Zeaxanthin biosynthesis, lycopene => beta-carotene => zeaxanthin (module M01045, partly present)]
1) Lycopene <=> gamma-Carotene (R05341, EC 5.5.1.19). Catalysed by lycopene beta-cyclase: MFUL124B02_05155.
2) gamma-Carotene <=> beta-Carotene (R03824, EC 5.5.1.19). Catalysed by lycopene beta-cyclase: MFUL124B02_05155.
3) beta-Carotene <=> beta-Cryptoxanthin. Reaction R07558. No gene is listed for this step.
4) beta-Cryptoxanthin <=> Zeaxanthin. Reaction R07559. No gene is listed for this step.

[Further reactions]
* trans,trans-Farnesyl diphosphate <=> Presqualene diphosphate. 2 trans,trans-Farnesyl diphosphate <=> Diphosphate + Presqualene diphosphate (R00702, EC 2.5.1.96). Catalysed by 4,4'-diapophytoene synthase: MFUL124B02_14115.
* Squalene <=> (S)-2,3-Epoxysqualene. Squalene + Oxygen + [Reduced NADPH---hemoprotein reductase] <=> (S)-2,3-Epoxysqualene + [Oxidized NADPH---hemoprotein reductase] + H2O (R02874, EC 1.14.14.17). Catalysed by squalene monooxygenase: MFUL124B02_14120.
* (S)-2,3-Epoxysqualene <=> Lanosterol (R03199, EC 5.4.99.7). Catalysed by lanosterol synthase: MFUL124B02_14110.
* 7,9,12-Octaketide intermediate 3 <=> Octaketide bicyclic intermediate. 7,9,12-Octaketide intermediate 3 <=> Octaketide bicyclic intermediate + H2O (R09305, EC 4.-.-.-). Catalysed by cyclase: MFUL124B02_38085.
* OPC8-CoA <=> trans-2-Enoyl-OPC8-CoA. OPC8-CoA + FAD <=> trans-2-Enoyl-OPC8-CoA + FADH2 (R07888, EC 1.3.3.6). Catalysed by acyl-CoA oxidase: MFUL124B02_06975, MFUL124B02_37155.
* 3-Oxo-OPC8-CoA <=> OPC6-CoA. OPC6-CoA + Acetyl-CoA <=> CoA + 3-Oxo-OPC8-CoA (R07891, EC 2.3.1.16). Catalysed by acetyl-CoA acyltransferase: MFUL124B02_30690, fadI.
* OPC6-CoA <=> trans-2-Enoyl-OPC6-CoA. OPC6-CoA + FAD <=> trans-2-Enoyl-OPC6-CoA + FADH2 (R07892, EC 1.3.3.6). Catalysed by acyl-CoA oxidase: MFUL124B02_06975, MFUL124B02_37155.
* 3-Oxo-OPC6-CoA <=> OPC4-CoA. OPC4-CoA + Acetyl-CoA <=> CoA + 3-Oxo-OPC6-CoA (R07895, EC 2.3.1.16). Catalysed by acetyl-CoA acyltransferase: MFUL124B02_30690, fadI.
* OPC4-CoA <=> trans-2-Enoyl-OPC4-CoA. OPC4-CoA + FAD <=> trans-2-Enoyl-OPC4-CoA + FADH2 (R07896, EC 1.3.3.6). Catalysed by acyl-CoA oxidase: MFUL124B02_06975, MFUL124B02_37155.
* 3-Oxo-OPC4-CoA <=> (+)-7-Isojasmonic acid CoA. (+)-7-Isojasmonic acid CoA + Acetyl-CoA <=> CoA + 3-Oxo-OPC4-CoA (R07899, EC 2.3.1.16). Catalysed by acetyl-CoA acyltransferase: MFUL124B02_30690, fadI.
* (S)-3-Hydroxy-3-methylglutaryl-CoA <=> (R)-Mevalonate. (R)-Mevalonate + CoA + 2 NAD+ <=> (S)-3-Hydroxy-3-methylglutaryl-CoA + 2 NADH + 2 H+ (R02081, EC 1.1.1.88). Catalysed by hydroxymethylglutaryl-CoA reductase: MFUL124B02_01470, MFUL124B02_11615, MFUL124B02_14135, MFUL124B02_28770, MFUL124B02_30010.
* Pyruvate <=> (S)-2-Acetolactate. (S)-2-Acetolactate + CO2 <=> 2 Pyruvate (R00226, EC 2.2.1.6). Catalysed by acetolactate synthase I/II/III large subunit: MFUL124B02_17910, MFUL124B02_23355.
* 2-Oxobutanoate <=> (S)-2-Aceto-2-hydroxybutanoate. Pyruvate + 2-Oxobutanoate <=> (S)-2-Aceto-2-hydroxybutanoate + CO2 (R08648, EC 2.2.1.6). Catalysed by acetolactate synthase I/II/III large subunit: MFUL124B02_17910, MFUL124B02_23355.
* (S)-3-Methyl-2-oxopentanoic acid <=> L-Isoleucine. L-Isoleucine + 2-Oxoglutarate <=> (S)-3-Methyl-2-oxopentanoic acid + L-Glutamate (R02199, EC 2.6.1.42). Catalysed by branched-chain amino acid aminotransferase: MFUL124B02_18665.
* L-Proline <=> L-Prolyl-[pcp]. L-Proline + Peptidyl-carrier protein + ATP <=> L-Prolyl-[pcp] + AMP + Diphosphate (R06746, EC 6.2.1.53). Catalysed by L-proline---[L-prolyl-carrier protein] ligase: MFUL124B02_24105, MFUL124B02_29115.
* L-Prolyl-[pcp] <=> Pyrrole-2-carbonyl-[pcp]. L-Prolyl-[pcp] + 2 Electron-transferring flavoprotein <=> Pyrrole-2-carbonyl-[pcp] + 2 Reduced electron-transferring flavoprotein (R06747, EC 1.3.8.14). Catalysed by L-prolyl-PCP dehydrogenase: MFUL124B02_24100.
* 2-Methoxy-6-all-trans-polyprenyl-1,4-benzoquinol <=> 5-Methoxy-2-methyl-3-(all-trans-polyprenyl)benzene-1,4-diol. S-Adenosyl-L-methionine + 2-Methoxy-6-all-trans-polyprenyl-1,4-benzoquinol <=> S-Adenosyl-L-homocysteine + 5-Methoxy-2-methyl-3-(all-trans-polyprenyl)benzene-1,4-diol (R09737, EC 2.1.1.201). Catalysed by demethylmenaquinone methyltransferase / 2-methoxy-6-polyprenyl-1,4-benzoquinol methylase: MFUL124B02_23790.
* D-Fructose 6-phosphate <=> D-Mannose 6-phosphate. D-Mannose 6-phosphate <=> D-Fructose 6-phosphate (R00772, EC 5.3.1.8). Catalysed by mannose-6-phosphate isomerase: MFUL124B02_23900.
* D-Mannose 6-phosphate <=> D-Mannose 1-phosphate (R01818, EC 5.4.2.8). Catalysed by phosphomannomutase: MFUL124B02_33265; phosphomannomutase / phosphoglucomutase: MFUL124B02_37720.
* D-Mannose 1-phosphate <=> GDP-mannose. GTP + D-Mannose 1-phosphate <=> Diphosphate + GDP-mannose (R00885, EC 2.7.7.13). Catalysed by mannose-1-phosphate guanylyltransferase: MFUL124B02_12575; mannose-1-phosphate guanylyltransferase: MFUL124B02_37730.
* Isopenicillin N <=> Penicillin N (R04147, EC 5.1.1.17). Catalysed by isopenicillin-N epimerase: MFUL124B02_33455.
* D-Glyceraldehyde 3-phosphate + Pyruvate <=> 1-Deoxy-D-xylulose 5-phosphate. Pyruvate + D-Glyceraldehyde 3-phosphate <=> 1-Deoxy-D-xylulose 5-phosphate + CO2 (R05636, EC 2.2.1.7). Catalysed by 1-deoxy-D-xylulose-5-phosphate synthase: MFUL124B02_27995.
* trans,trans-Farnesyl diphosphate <=> Pentalenene. trans,trans-Farnesyl diphosphate <=> Pentalenene + Diphosphate (R02305, EC 4.2.3.7). Catalysed by pentalenene synthase: MFUL124B02_01475, MFUL124B02_01480.
* Anthraniloyl-CoA <=> 2-Methylquinolin-4-ol. Anthraniloyl-CoA + 2 Malonyl-CoA <=> 2-Methylquinolin-4-ol + 3 CO2 + 3 CoA (R12049, EC 2.3.1.-). Catalysed by acyl carrier protein: MFUL124B02_17860, MFUL124B02_17865, MFUL124B02_21310, acpP (MFUL124B02_28680), MFUL124B02_38340.
* Indoleglycerol phosphate <=> Indole. Indoleglycerol phosphate <=> Indole + D-Glyceraldehyde 3-phosphate (R02340, EC 4.2.1.20). Catalysed by tryptophan synthase alpha chain: MFUL124B02_35070; tryptophan synthase beta chain: MFUL124B02_35065.
* L-Methionine <=> S-Adenosyl-L-methionine. Orthophosphate + Diphosphate + S-Adenosyl-L-methionine <=> ATP + L-Methionine + H2O (R00177, EC 2.5.1.6). Catalysed by S-adenosylmethionine synthetase: MFUL124B02_37780.
* L-4-Hydroxyphenylglycine + L-Arginine + L-Serine <=> Nocardicin G. 5 ATP + 3 L-4-Hydroxyphenylglycine + L-Arginine + L-Serine + H2O <=> 5 AMP + 5 Diphosphate + Nocardicin G + L-4-Hydroxyphenylglycyl-L-arginine (R10880). Catalysed by MbtH protein: MFUL124B02_19410.
* L-Tryptophan <=> Tryptamine. L-Tryptophan <=> Tryptamine + CO2 (R00685, EC 4.1.1.105, 4.1.1.28). Catalysed by aromatic-L-amino-acid/L-tryptophan decarboxylase: MFUL124B02_37290.
* Lycopene <=> 1-Hydroxy-1,2-dihydrolycopene. Lycopene + H2O <=> 1-Hydroxy-1,2-dihydrolycopene (R07519, EC 4.2.1.131). Catalysed by carotenoid 1,2-hydratase: MFUL124B02_05140.
* Anhydrorhodovibrin <=> Rhodovibrin. Anhydrorhodovibrin + H2O <=> Rhodovibrin (R07522, EC 4.2.1.131). Catalysed by carotenoid 1,2-hydratase: MFUL124B02_05140.
* gamma-Carotene <=> 1'-Hydroxy-gamma-carotene. gamma-Carotene + H2O <=> 1'-Hydroxy-gamma-carotene (R07516, EC 4.2.1.131). Catalysed by carotenoid 1,2-hydratase: MFUL124B02_05140.
* beta-Carotene <=> Echinenone. beta-Carotene + 2 Reduced acceptor + 2 Oxygen <=> Echinenone + 2 Acceptor + 3 H2O (R05345, EC 1.14.99.63). Catalysed by beta-carotene/zeaxanthin 4-ketolase: MFUL124B02_35020.
* Echinenone <=> Canthaxanthin. Echinenone + 2 Reduced acceptor + 2 Oxygen <=> Canthaxanthin + 2 Acceptor + 3 H2O (R07563, EC 1.14.99.63). Catalysed by beta-carotene/zeaxanthin 4-ketolase: MFUL124B02_35020.
* Chorismate <=> Prephenate (R01715, EC 5.4.99.5). Catalysed by chorismate mutase / prephenate dehydratase: MFUL124B02_25595.
* Prephenate <=> Phenylpyruvate. Prephenate <=> Phenylpyruvate + H2O + CO2 (R01373, EC 4.2.1.51). Catalysed by prephenate dehydratase: MFUL124B02_25600; chorismate mutase / prephenate dehydratase: MFUL124B02_25595.
* Phenylpyruvate <=> L-Phenylalanine. L-Phenylalanine + 2-Oxoglutarate <=> Phenylpyruvate + L-Glutamate (R00694, EC 2.6.1.1, 2.6.1.9). Catalysed by aspartate aminotransferase: MFUL124B02_02980, MFUL124B02_24500; histidinol-phosphate aminotransferase: MFUL124B02_10170, MFUL124B02_20885, MFUL124B02_21335, MFUL124B02_26040.
* L-Arogenate <=> L-Phenylalanine. L-Arogenate <=> L-Phenylalanine + H2O + CO2 (R00691, EC 4.2.1.51). Catalysed by prephenate dehydratase: MFUL124B02_25600; chorismate mutase / prephenate dehydratase: MFUL124B02_25595.
* Presqualene diphosphate <=> 4,4'-Diapophytoene. Presqualene diphosphate <=> 4,4'-Diapophytoene + Diphosphate (R09793, EC 2.5.1.96). Catalysed by 4,4'-diapophytoene synthase: MFUL124B02_14115.
* trans,trans-Farnesyl diphosphate <=> di-trans,poly-cis-Undecaprenyl diphosphate. trans,trans-Farnesyl diphosphate + 8 Isopentenyl diphosphate <=> di-trans,poly-cis-Undecaprenyl diphosphate + 8 Diphosphate (R06447, EC 2.5.1.31). Catalysed by undecaprenyl diphosphate synthase: MFUL124B02_16130.
* Acyl-carrier protein + Malonyl-CoA <=> Malonyl-[acyl-carrier protein]. Malonyl-CoA + Acyl-carrier protein <=> CoA + Malonyl-[acyl-carrier protein] (R01626, EC 2.3.1.39). Catalysed by [acyl-carrier-protein] S-malonyltransferase: MFUL124B02_28690.
* Ultra-long-chain mono-unsaturated trans-2-enoyl-[acyl-carrier protein] <=> Ultra-long-chain mono-unsaturated acyl-[acyl-carrier protein]. Ultra-long-chain mono-unsaturated acyl-[acyl-carrier protein] + NAD+ <=> Ultra-long-chain mono-unsaturated trans-2-enoyl-[acyl-carrier protein] + NADH + H+ (R13269, EC 1.3.1.118). Catalysed by meromycolic acid enoyl-[acyl-carrier protein] reductase: MFUL124B02_34910.
* Ultra-long-chain di-unsaturated trans-2-enoyl-[acyl-carrier protein] <=> Ultra-long-chain di-unsaturated acyl-[acyl-carrier protein]. Ultra-long-chain di-unsaturated acyl-[acyl-carrier protein] + NAD+ <=> Ultra-long-chain di-unsaturated trans-2-enoyl-[acyl-carrier protein] + NADH + H+ (R13273, EC 1.3.1.118). Catalysed by meromycolic acid enoyl-[acyl-carrier protein] reductase: MFUL124B02_34910.
* Acetyl-CoA <=> Malonyl-CoA. ATP + Acetyl-CoA + HCO3- <=> ADP + Orthophosphate + Malonyl-CoA (R00742, EC 6.4.1.2). Catalysed by acetyl-CoA carboxylase, biotin carboxylase subunit: MFUL124B02_06515, MFUL124B02_33505; acetyl-CoA carboxylase carboxyl transferase subunit alpha: MFUL124B02_20880; acetyl-CoA carboxylase carboxyl transferase subunit beta: MFUL124B02_16980; acetyl-CoA carboxylase biotin carboxyl carrier protein: MFUL124B02_33510.
* Acetaldehyde <=> Acetate. Acetaldehyde + NAD+ + H2O <=> Acetate + NADH + H+ (R00710, EC 1.2.1.3). Catalysed by aldehyde dehydrogenase (NAD+): MFUL124B02_02335, MFUL124B02_03570, MFUL124B02_03575, MFUL124B02_27380, MFUL124B02_32810.
* Acetate <=> Acetyl-CoA. ATP + Acetate + CoA <=> AMP + Diphosphate + Acetyl-CoA (R00235, EC 6.2.1.1). Catalysed by acetyl-CoA synthetase: MFUL124B02_05550, MFUL124B02_16200, MFUL124B02_34055.
* Propanoyl-CoA + Acetyl-CoA <=> 2-Methylacetoacetyl-CoA. Propanoyl-CoA + Acetyl-CoA <=> CoA + 2-Methylacetoacetyl-CoA (R00927, EC 2.3.1.16). Catalysed by acetyl-CoA acyltransferase: MFUL124B02_30690, fadI.
* cis-beta-D-Glucosyl-2-hydroxycinnamate <=> cis-2-Hydroxycinnamate. cis-beta-D-Glucosyl-2-hydroxycinnamate + H2O <=> cis-2-Hydroxycinnamate + D-Glucose (R04998, EC 3.2.1.21). Catalysed by beta-glucosidase: MFUL124B02_40770; beta-glucosidase: MFUL124B02_36535, MFUL124B02_37930.
* Acetaldehyde <=> Acetate. Acetaldehyde + NADP+ + H2O <=> Acetate + NADPH + H+ (R00711, EC 1.2.1.-). Catalysed by aldehyde dehydrogenase: MFUL124B02_30205.
* Malonyl-CoA <=> Dodecanoyl-[acyl-carrier protein]. Malonyl-CoA + Acetyl-CoA <=> Dodecanoyl-[acyl-carrier protein] (R11671). Catalysed by 3-oxoacyl-[acyl-carrier protein] reductase: MFUL124B02_01230, MFUL124B02_05250, MFUL124B02_07580, MFUL124B02_10515, MFUL124B02_11030, MFUL124B02_13495, MFUL124B02_17795, MFUL124B02_26665, MFUL124B02_28685, MFUL124B02_41300, MFUL124B02_42040; [acyl-carrier-protein] S-malonyltransferase: MFUL124B02_28690.
* L-Aspartate <=> Oxaloacetate. L-Aspartate + 2-Oxoglutarate <=> Oxaloacetate + L-Glutamate (R00355, EC 2.6.1.1). Catalysed by aspartate aminotransferase: MFUL124B02_02980, MFUL124B02_24500.
* Pyruvate <=> Phosphoenolpyruvate. ATP + Pyruvate + H2O <=> AMP + Phosphoenolpyruvate + Orthophosphate (R00199, EC 2.7.9.2). Catalysed by pyruvate, water dikinase: MFUL124B02_37205.
* Pyruvate <=> Phosphoenolpyruvate. ATP + Pyruvate <=> ADP + Phosphoenolpyruvate (R00200, EC 2.7.1.40). Catalysed by pyruvate kinase: MFUL124B02_23840, MFUL124B02_36515.
* Pyruvate <=> Acetyl-CoA. Pyruvate + CoA + NAD+ <=> Acetyl-CoA + CO2 + NADH + H+ (R00209, EC 1.2.1.104). Catalysed by pyruvate dehydrogenase E1 component subunit alpha: MFUL124B02_16750; pyruvate dehydrogenase E1 component subunit beta: MFUL124B02_16755; dihydrolipoyl dehydrogenase: MFUL124B02_25995; pyruvate dehydrogenase E2 component (dihydrolipoyllysine-residue acetyltransferase): MFUL124B02_16760, MFUL124B02_25985.
* Oxaloacetate <=> Phosphoenolpyruvate. GTP + Oxaloacetate <=> GDP + Phosphoenolpyruvate + CO2 (R00431, EC 4.1.1.32). Catalysed by phosphoenolpyruvate carboxykinase (GTP): MFUL124B02_07185.
* Oxaloacetate <=> Phosphoenolpyruvate. ITP + Oxaloacetate <=> IDP + Phosphoenolpyruvate + CO2 (R00726, EC 4.1.1.32). Catalysed by phosphoenolpyruvate carboxykinase (GTP): MFUL124B02_07185.
* 3,4-Dihydroxy-L-phenylalanine <=> Dopamine. 3,4-Dihydroxy-L-phenylalanine <=> Dopamine + CO2 (R02080, EC 4.1.1.28). Catalysed by aromatic-L-amino-acid/L-tryptophan decarboxylase: MFUL124B02_37290.
* Dopamine <=> 3,4-Dihydroxyphenylacetaldehyde. Dopamine + H2O + Oxygen <=> 3,4-Dihydroxyphenylacetaldehyde + Ammonia + Hydrogen peroxide (R04300, EC 1.4.3.4). Catalysed by monoamine oxidase: MFUL124B02_32255.
* 3-(4-Hydroxyphenyl)pyruvate <=> (S)-4-Hydroxymandelate. 3-(4-Hydroxyphenyl)pyruvate + Oxygen <=> (S)-4-Hydroxymandelate + CO2 (R06632, EC 1.13.11.46). Catalysed by 4-hydroxymandelate synthase: MFUL124B02_19465.
* L-Tyrosine <=> 3-(4-Hydroxyphenyl)pyruvate. L-Tyrosine + 2-Oxoglutarate <=> 3-(4-Hydroxyphenyl)pyruvate + L-Glutamate (R00734, EC 2.6.1.1, 2.6.1.9). Catalysed by aspartate aminotransferase: MFUL124B02_02980, MFUL124B02_24500; histidinol-phosphate aminotransferase: MFUL124B02_10170, MFUL124B02_20885, MFUL124B02_21335, MFUL124B02_26040.
* L-Tyrosine <=> Tyramine. L-Tyrosine <=> Tyramine + CO2 (R00736, EC 4.1.1.28). Catalysed by aromatic-L-amino-acid/L-tryptophan decarboxylase: MFUL124B02_37290.
* all-trans-Neurosporene <=> Chloroxanthin. all-trans-Neurosporene + H2O <=> Chloroxanthin (R07532, EC 4.2.1.131). Catalysed by carotenoid 1,2-hydratase: MFUL124B02_05140.
* Spheroidene <=> Hydroxyspheroidene. Spheroidene + H2O <=> Hydroxyspheroidene (R07536, EC 4.2.1.131). Catalysed by carotenoid 1,2-hydratase: MFUL124B02_05140.
* Spheroidenone <=> Hydroxyspheroidenone. Spheroidenone + H2O <=> Hydroxyspheroidenone (R07539, EC 4.2.1.131). Catalysed by carotenoid 1,2-hydratase: MFUL124B02_05140.
* Dimethylallyl diphosphate <=> tRNA containing 6-isopentenyladenosine. Dimethylallyl diphosphate + tRNA adenine <=> Diphosphate + tRNA containing 6-isopentenyladenosine (R01122, EC 2.5.1.75). Catalysed by tRNA dimethylallyltransferase: MFUL124B02_22595.
* Menaquinone <=> Menaquinol. Menaquinone + H+ + NADH <=> Menaquinol + NAD+ (R02964, EC 1.6.5.2). Catalysed by NAD(P)H dehydrogenase (quinone): MFUL124B02_10545, MFUL124B02_22890; NAD(P)H dehydrogenase (quinone): MFUL124B02_10440, MFUL124B02_16565, MFUL124B02_26300.
* Menaquinol <=> 2,3-Epoxymenaquinone. 2,3-Epoxymenaquinone + Gla protein + H2O <=> Menaquinol + Gla protein precursor + CO2 + Oxygen (R09991, EC 4.1.1.90). Catalysed by vitamin K-dependent gamma-carboxylase: MFUL124B02_30040.
* Isochorismate <=> (2S,3S)-2,3-Dihydro-2,3-dihydroxybenzoate. Isochorismate + H2O <=> (2S,3S)-2,3-Dihydro-2,3-dihydroxybenzoate + Pyruvate (R03037, EC 3.3.2.1). Catalysed by bifunctional isochorismate lyase / aryl carrier protein: MFUL124B02_23125.
* (2S,3S)-2,3-Dihydro-2,3-dihydroxybenzoate <=> 2,3-Dihydroxybenzoate. (2S,3S)-2,3-Dihydro-2,3-dihydroxybenzoate + NAD+ <=> 2,3-Dihydroxybenzoate + NADH + H+ (R01505, EC 1.3.1.28). Catalysed by 2,3-dihydro-2,3-dihydroxybenzoate dehydrogenase: MFUL124B02_23110.
* 2,3-Dihydroxybenzoate <=> Enterochelin. 6 ATP + 3 2,3-Dihydroxybenzoate + 3 L-Serine <=> Enterochelin + 6 AMP + 6 Diphosphate (R07644, EC 6.3.2.14). Catalysed by bifunctional isochorismate lyase / aryl carrier protein: MFUL124B02_23125; 2,3-dihydroxybenzoate---[aryl-carrier protein] ligase: entE (MFUL124B02_23120).
* Phylloquinol <=> Phylloquinone. Phylloquinone + NADH + H+ <=> Phylloquinol + NAD+ (R03816, EC 1.6.5.2). Catalysed by NAD(P)H dehydrogenase (quinone): MFUL124B02_10545, MFUL124B02_22890; NAD(P)H dehydrogenase (quinone): MFUL124B02_10440, MFUL124B02_16565, MFUL124B02_26300.
* Phylloquinol <=> Vitamin K1 epoxide. Gla protein + Vitamin K1 epoxide + H2O <=> Gla protein precursor + Phylloquinol + CO2 + Oxygen (R05144, EC 4.1.1.90). Catalysed by vitamin K-dependent gamma-carboxylase: MFUL124B02_30040.
* L-Valine <=> 3-Methyl-2-oxobutanoic acid. L-Valine + Pyruvate <=> 3-Methyl-2-oxobutanoic acid + L-Alanine (R01215, EC 2.6.1.66). Catalysed by alanine-synthesizing transaminase: MFUL124B02_07170.
* L-Valine <=> 3-Methyl-2-oxobutanoic acid. L-Valine + H2O + NAD+ <=> 3-Methyl-2-oxobutanoic acid + Ammonia + NADH + H+ (R01434, EC 1.4.1.9). Catalysed by leucine dehydrogenase: MFUL124B02_06285.
* L-Isoleucine <=> (S)-3-Methyl-2-oxopentanoic acid. L-Isoleucine + NAD+ + H2O <=> (S)-3-Methyl-2-oxopentanoic acid + Ammonia + NADH + H+ (R02196, EC 1.4.1.9). Catalysed by leucine dehydrogenase: MFUL124B02_06285.
* 2-Oxoglutarate <=> Succinyl-CoA. 2-Oxoglutarate + CoA + NAD+ <=> Succinyl-CoA + CO2 + NADH + H+ (R08549, EC 1.2.1.105). Catalysed by 2-oxoglutarate dehydrogenase E1 component: MFUL124B02_34915; dihydrolipoyl dehydrogenase: MFUL124B02_25995; 2-oxoglutarate dehydrogenase E2 component (dihydrolipoamide succinyltransferase): MFUL124B02_34920.
* L-Glutamate <=> 2-Oxoglutarate. 2 L-Glutamate + NADP+ <=> L-Glutamine + 2-Oxoglutarate + NADPH + H+ (R00114, EC 1.4.1.13). Catalysed by glutamate synthase (NADPH) large chain: MFUL124B02_21575; glutamate synthase (NADPH) small chain: gltD (MFUL124B02_21570).
* L-Glutamate <=> L-Glutamyl 5-phosphate. ATP + L-Glutamate <=> ADP + L-Glutamyl 5-phosphate (R00239, EC 2.7.2.11). Catalysed by glutamate 5-kinase: MFUL124B02_07650.
* N-Acetyl-L-glutamate <=> N-Acetyl-L-glutamate 5-phosphate. ATP + N-Acetyl-L-glutamate <=> ADP + N-Acetyl-L-glutamate 5-phosphate (R02649, EC 2.7.2.8). Catalysed by acetylglutamate kinase: MFUL124B02_30520.
* Links L-2,4-Diaminobutanoate and 1,3-Diaminopropane. L-2,4-Diaminobutanoate <=> 1,3-Diaminopropane + CO2 (R07650, EC 4.1.1.86). Catalysed by L-2,4-diaminobutyrate decarboxylase: MFUL124B02_39235.
* Uroporphyrinogen I <=> Coproporphyrinogen I. Uroporphyrinogen I <=> Coproporphyrinogen I + 4 CO2 (R04972, EC 4.1.1.37). Catalysed by uroporphyrinogen decarboxylase: hemE.
* Coproporphyrinogen III <=> Coproporphyrin III. Coproporphyrinogen III + 3 Oxygen <=> Coproporphyrin III + 3 Hydrogen peroxide (R04178, EC 1.3.3.15). Catalysed by protoporphyrinogen/coproporphyrinogen III oxidase: MFUL124B02_07290.
* Heme <=> Heme O. Heme + H2O + trans,trans-Farnesyl diphosphate <=> Heme O + Diphosphate (R07411, EC 2.5.1.141). Catalysed by heme o synthase: MFUL124B02_31530.
* Heme O <=> Heme A. Heme O + H2O + 2 Acceptor <=> Heme A + 2 Reduced acceptor (R07412, EC 1.17.99.9). Catalysed by heme a synthase: MFUL124B02_03325.
* Heme <=> Biliverdin. Heme + 6 Reduced ferredoxin + 3 Oxygen + 6 H+ <=> Biliverdin + Fe2+ + CO + 6 Oxidized ferredoxin + 3 H2O (R11579, EC 1.14.15.20). Catalysed by heme oxygenase (biliverdin-producing, ferredoxin): MFUL124B02_33025.
* 3-Phospho-D-glycerate <=> 3-Phospho-D-glyceroyl phosphate. ATP + 3-Phospho-D-glycerate <=> ADP + 3-Phospho-D-glyceroyl phosphate (R01512, EC 2.7.2.3). Catalysed by phosphoglycerate kinase: pgk (MFUL124B02_17615).
* 3-Phospho-D-glycerate <=> 3-Phosphonooxypyruvate. 3-Phospho-D-glycerate + NAD+ <=> 3-Phosphonooxypyruvate + NADH + H+ (R01513, EC 1.1.1.95). Catalysed by D-3-phosphoglycerate dehydrogenase / 2-oxoglutarate reductase: MFUL124B02_36790.
* L-Serine <=> Pyruvate. L-Serine <=> Pyruvate + Ammonia (R00220, EC 4.3.1.17, 4.3.1.19). Catalysed by L-serine dehydratase: MFUL124B02_35500; threonine dehydratase: MFUL124B02_34150.
* L-Serine <=> O-Phospho-L-serine. O-Phospho-L-serine + H2O <=> L-Serine + Orthophosphate (R00582, EC 3.1.3.3). Catalysed by phosphoserine phosphatase: MFUL124B02_06360.
* O-Phospho-L-serine <=> 3-Phosphonooxypyruvate. O-Phospho-L-serine + 2-Oxoglutarate <=> 3-Phosphonooxypyruvate + L-Glutamate (R04173, EC 2.6.1.52). Catalysed by phosphoserine aminotransferase: MFUL124B02_29630.
* L-Serine <=> L-Cysteine. L-Serine + Hydrogen sulfide <=> L-Cysteine + H2O (R00891, EC 4.2.1.22). Catalysed by cystathionine beta-synthase: MFUL124B02_12565.
* L-Serine <=> L-Cystathionine. L-Serine + L-Homocysteine <=> L-Cystathionine + H2O (R01290, EC 4.2.1.22). Catalysed by cystathionine beta-synthase: MFUL124B02_12565.
* L-Cystathionine <=> L-Cysteine. L-Cystathionine + H2O <=> L-Cysteine + Ammonia + 2-Oxobutanoate (R01001, EC 4.4.1.1). Catalysed by cystathionine gamma-lyase: MFUL124B02_12505.
* L-Cystathionine <=> L-Homocysteine. L-Cystathionine + H2O <=> L-Homocysteine + Ammonia + Pyruvate (R01286, EC 4.4.1.13). Catalysed by cysteine-S-conjugate beta-lyase: MFUL124B02_05690.
* L-Homocysteine <=> L-Methionine. 5-Methyltetrahydrofolate + L-Homocysteine <=> Tetrahydrofolate + L-Methionine (R00946, EC 2.1.1.13). Catalysed by 5-methyltetrahydrofolate--homocysteine methyltransferase: MFUL124B02_12200.
* 2-Oxo-5-methylthiopentanoic acid <=> Homomethionine. 2-Oxo-5-methylthiopentanoic acid + L-Amino acid <=> Homomethionine + 2-Oxo acid (R08622, EC 2.6.1.-). Catalysed by branched-chain amino acid aminotransferase: MFUL124B02_18665.
* D-Glycerate <=> 2-Phospho-D-glycerate. D-Glycerate + ATP <=> 2-Phospho-D-glycerate + ADP (R08572, EC 2.7.1.165). Catalysed by glycerate 2-kinase: MFUL124B02_32510.
* 2-Phospho-D-glycerate <=> Phosphoenolpyruvate. 2-Phospho-D-glycerate <=> Phosphoenolpyruvate + H2O (R00658, EC 4.2.1.11). Catalysed by enolase 1/2/3: eno (MFUL124B02_27420).
* 2-Phospho-D-glycerate <=> 3-Phospho-D-glycerate (R01518, EC 5.4.2.11, 5.4.2.12). Catalysed by 2,3-bisphosphoglycerate-dependent phosphoglycerate mutase: MFUL124B02_32305; 2,3-bisphosphoglycerate-independent phosphoglycerate mutase: MFUL124B02_07020; 2,3-bisphosphoglycerate-dependent phosphoglycerate mutase: MFUL124B02_16210.
* Ammonia <=> L-Glutamine. L-Glutamine + H2O <=> L-Glutamate + Ammonia (R00256, EC 3.5.1.2, 6.3.5.5). Catalysed by glutaminase: MFUL124B02_19260, MFUL124B02_30085; carbamoyl-phosphate synthase large subunit: carB; carbamoyl-phosphate synthase small subunit: MFUL124B02_23850.
* L-Proline <=> (S)-1-Pyrroline-5-carboxylate. L-Proline + Quinone <=> (S)-1-Pyrroline-5-carboxylate + Hydroquinone (R01253, EC 1.5.5.2). Catalysed by proline dehydrogenase: MFUL124B02_42830.
* ATP + Glycerol <=> ADP + sn-Glycerol 3-phosphate (R00847, EC 2.7.1.30). Catalysed by glycerol kinase: glpK (MFUL124B02_39140).
* Links D-Glyceraldehyde and D-Glycerate. D-Glyceraldehyde + NAD+ + H2O <=> D-Glycerate + NADH + H+ (R01752, EC 1.2.1.3). Catalysed by aldehyde dehydrogenase (NAD+): MFUL124B02_02335, MFUL124B02_03570, MFUL124B02_03575, MFUL124B02_27380, MFUL124B02_32810.
* Links Triacylglycerol and 1,2-Diacyl-sn-glycerol. Triacylglycerol + H2O <=> 1,2-Diacyl-sn-glycerol + Fatty acid (R02250, EC 3.1.1.3). Catalysed by triacylglycerol lipase: MFUL124B02_04960, MFUL124B02_12070, MFUL124B02_18905, MFUL124B02_18910, MFUL124B02_32825, MFUL124B02_33885.
* CDP-diacylglycerol <=> Phosphatidylserine. CDP-diacylglycerol + L-Serine <=> CMP + Phosphatidylserine (R01800, EC 2.7.8.8). Catalysed by CDP-diacylglycerol---serine O-phosphatidyltransferase: MFUL124B02_08060, MFUL124B02_18285.
* Phosphatidylserine <=> Phosphatidylethanolamine. Phosphatidylserine <=> Phosphatidylethanolamine + CO2 (R02055, EC 4.1.1.65). Catalysed by phosphatidylserine decarboxylase: MFUL124B02_22635.
* Phosphatidylethanolamine <=> Phosphatidate. Phosphatidylethanolamine + H2O <=> Ethanolamine + Phosphatidate (R02051, EC 3.1.4.4). Catalysed by phospholipase D1/2: MFUL124B02_39030.
* Phosphatidate <=> CDP-diacylglycerol. CTP + Phosphatidate <=> Diphosphate + CDP-diacylglycerol (R01799, EC 2.7.7.41). Catalysed by phosphatidate cytidylyltransferase: MFUL124B02_16135.
* Phosphatidylcholine <=> Phosphatidate. Phosphatidylcholine + H2O <=> Phosphatidate + Choline (R01310, EC 3.1.4.4). Catalysed by phospholipase D1/2: MFUL124B02_39030.
* Phosphatidate <=> 1-Acyl-sn-glycerol 3-phosphate. Phosphatidate + CoA <=> 1-Acyl-sn-glycerol 3-phosphate + Acyl-CoA (R02241, EC 2.3.1.51). Catalysed by 1-acyl-sn-glycerol-3-phosphate acyltransferase: MFUL124B02_00800, MFUL124B02_05595, MFUL124B02_14335, MFUL124B02_21460, MFUL124B02_25015, MFUL124B02_32540, MFUL124B02_34815.
* 1,2-Diacyl-sn-glycerol <=> Phosphatidate. ATP + 1,2-Diacyl-sn-glycerol <=> ADP + Phosphatidate (R02240, EC 2.7.1.107). Catalysed by diacylglycerol kinase (ATP): MFUL124B02_17595; diacylglycerol kinase (ATP): MFUL124B02_38880.
* Links Triacylglycerol and 1,2-Diacyl-sn-glycerol. Triacylglycerol + CoA <=> 1,2-Diacyl-sn-glycerol + Acyl-CoA (R02251, EC 2.3.1.20). Catalysed by wax synthase / diacylglycerol O-acyltransferase: MFUL124B02_06580.
* ADP <=> ATP. ATP + NDP <=> ADP + Nucleoside triphosphate (R00331, EC 2.7.4.6). Catalysed by nucleoside-diphosphate kinase: MFUL124B02_23685.
* S-Adenosylmethioninamine + Putrescine <=> Spermidine. S-Adenosylmethioninamine + Putrescine <=> 5'-Methylthioadenosine + Spermidine (R01920, EC 2.5.1.16). Catalysed by spermidine synthase: MFUL124B02_06890, MFUL124B02_15180, MFUL124B02_30620, MFUL124B02_32065.
* sn-Glycerol 3-phosphate <=> Glycerone phosphate. sn-Glycerol 3-phosphate + NAD+ <=> Glycerone phosphate + NADH + H+ (R00842, EC 1.1.1.94). Catalysed by glycerol-3-phosphate dehydrogenase (NAD(P)+): MFUL124B02_07560.
* sn-Glycerol 3-phosphate <=> Glycerone phosphate. sn-Glycerol 3-phosphate + NADP+ <=> Glycerone phosphate + NADPH + H+ (R00844, EC 1.1.1.94). Catalysed by glycerol-3-phosphate dehydrogenase (NAD(P)+): MFUL124B02_07560.
* sn-Glycerol 3-phosphate <=> Glycerone phosphate. sn-Glycerol 3-phosphate + FAD <=> Glycerone phosphate + FADH2 (R00848, EC 1.1.5.3). Catalysed by glycerol-3-phosphate dehydrogenase: MFUL124B02_42350.
* sn-Glycerol 3-phosphate <=> 1-Acyl-sn-glycerol 3-phosphate. sn-Glycerol 3-phosphate + Acyl-CoA <=> 1-Acyl-sn-glycerol 3-phosphate + CoA (R00851, EC 2.3.1.15). Catalysed by glycerol-3-phosphate O-acyltransferase: MFUL124B02_25240; glycerol-3-phosphate O-acyltransferase / dihydroxyacetone phosphate acyltransferase: MFUL124B02_33475.
